One subsystem of iCN718 strain model 470.1575, a genome-scale metabolic model of Acinetobacter baumannii strain 470.1575: 10 reactions and 7 genes.

1. 1-deoxy-D-xylulose 5-phosphate synthase, EC 2.2.1.7
   Glyceraldehyde 3-phosphate + H+ + Pyruvate -> CO2 + 1-deoxy-D-xylulose 5-phosphate  (cytosol)
   Genes: ABAYE0381

2. 1-deoxy-D-xylulose reductoisomerase, EC 1.1.1.267
   1-deoxy-D-xylulose 5-phosphate + H+ + NADPH -> 2-C-methyl-D-erythritol 4-phosphate + NADP+  (cytosol)
   Genes: ABAYE1581

3. 2-C-methyl-D-erythritol 4-phosphate cytidylyltransferase, EC 2.7.7.60
   2-C-methyl-D-erythritol 4-phosphate + CTP C9H12N3O14P3 + H+ -> 4-(cytidine 5'-diphospho)-2-C-methyl-D-erythritol + Diphosphate  (cytosol)
   Genes: ABAYE1672

4. 2-C-methyl-D-erythritol 2,4-cyclodiphosphate synthase, EC 4.6.1.12
   2-phospho-4-(cytidine 5'-diphospho)-2-C-methyl-D-erythritol -> 2-C-methyl-D-erythritol 2,4-cyclodiphosphate + CMP C9H12N3O8P  (cytosol)
   Genes: ABAYE1569

5. 2C-methyl-D-erythritol 2,4 cyclodiphosphate dehydratase
   2-C-methyl-D-erythritol 2,4-cyclodiphosphate + NADH -> 1-hydroxy-2-methyl-2-(E)-butenyl 4-diphosphate + H2O + NAD+  (cytosol)
   Genes: ABAYE3263

6. 1-hydroxy-2-methyl-2-(E)-butenyl 4-diphosphate reductase (ipdp), EC 1.17.1.2
   1-hydroxy-2-methyl-2-(E)-butenyl 4-diphosphate + H+ + NADH -> H2O + Isopentenyl diphosphate + NAD+  (cytosol)
   Genes: ABAYE0313

7. Dimethylallyltranstransferase, EC 2.5.1.1
   Dimethylallyl diphosphate + Isopentenyl diphosphate -> Geranyl diphosphate + Diphosphate  (cytosol)
   Genes: ABAYE0722

8. Geranyltranstransferase, EC 2.5.1.10
   Geranyl diphosphate + Isopentenyl diphosphate -> Farnesyl diphosphate + Diphosphate  (cytosol)
   Genes: ABAYE0722

9. Geranylgeranyltranstransferase, EC 2.5.1.81
   Geranylgeranyl diphosphate C20H33O7P2 + Isopentenyl diphosphate -> All trans Pentaprenyl diphosphate C25H41O7P2 + Diphosphate  (cytosol)

10. Trans-hexaprenyltranstransferase, EC 2.5.1.-
   All trans Hexaprenyl diphosphate C30H49O7P2 + Isopentenyl diphosphate -> All-trans-Heptaprenyl diphosphate + Diphosphate  (cytosol)

Genes: ABAYE0381, ABAYE1581, ABAYE1672, ABAYE1569, ABAYE3263, ABAYE0313, ABAYE0722

Subsystem: Biosynthesis of steroids